Fructose and mannose metabolism in Arthrobacter sp. (strain FB24)
Subsystem of Path2Models BMID000000141785, a genome-scale metabolic model of Arthrobacter sp. (strain FB24). It holds 22 reactions and 38 genes.
The model assigns no subsystems; reactions are grouped by the KEGG pathway of their KEGG reaction, so a group may be only a fragment of its pathway. Arrows are two-way because the pipeline did not curate directions.

- D-fructofuranose 1,6-bisphosphate(4-) <-> D-glyceraldehyde 3-phosphate + glycerone phosphate in the intracellular. D-fructose-1,6-bisphosphate D-glyceraldehyde-3-phosphate-lyase (glycerone-phosphate-forming) (EC 4.1.2.13), encoded by Arth_0518 or Arth_1712 or MetaCyc_GHIF_281_MONOMER or MetaCyc_GHIF_528_MONOMER or MetaCyc_GHIF_1755_MONOMER.
- glycerone phosphate <-> D-glyceraldehyde 3-phosphate in the intracellular. D-glyceraldehyde-3-phosphate aldose-ketose-isomerase (EC 5.3.1.1), encoded by Arth_0889 or Arth_2089 or MetaCyc_GHIF_912_MONOMER or MetaCyc_GHIF_2133_MONOMER.
- D-glyceraldehyde + glycerone phosphate <-> D-fructofuranose 1-phosphate(2-) in the intracellular. D-Fructose 1-phosphate D-glyceraldehyde-3-phosphate-lyase (EC 4.1.2.13), encoded by Arth_0518 or Arth_1712 or MetaCyc_GHIF_281_MONOMER or MetaCyc_GHIF_528_MONOMER or MetaCyc_GHIF_1755_MONOMER.
- 2 H(+) + Protein histidine + D-fructofuranose 1-phosphate(2-) <-> beta-D-fructofuranose + Protein N(pi)-phospho-L-histidine in the intracellular. Protein-N(pai)-phosphohistidine:sugar N(pai)-phosphotransferase (EC 2.7.1.69), encoded by Arth_0299 or Arth_2872.
- 2 H(+) + Protein histidine + D-sorbitol-6-phosphate <-> D-mannitol + Protein N(pi)-phospho-L-histidine in the intracellular. Protein-N(pai)-phosphohistidine:sugar N(pai)-phosphotransferase (EC 2.7.1.69), encoded by Arth_4004.
- alpha-D-glucose <-> beta-D-fructofuranose in the intracellular. alpha-D-Glucose aldose-ketose-isomerase (EC 5.3.1.5), encoded by Arth_2430.
- H(+) + ADP + beta-D-fructofuranose 6-phosphate(2-) <-> beta-D-fructofuranose + ATP in the intracellular. ATP:D-fructose 6-phosphotransferase (EC 2.7.1.1, 2.7.1.4), encoded by Arth_0109 or Arth_0424 or Arth_3628.
- H(+) + ADP + D-fructofuranose 1-phosphate(2-) <-> beta-D-fructofuranose + ATP in the intracellular. ATP:D-fructose 1-phosphotransferase (EC 2.7.1.3), encoded by Arth_0299 or Arth_2872.
- H(+) + D-fructofuranose 1,6-bisphosphate(4-) + ADP <-> ATP + D-fructofuranose 1-phosphate(2-) in the intracellular. ATP:D-fructose-1-phosphate 6-phosphotransferase (EC 2.7.1.56), encoded by Arth_0300 or Arth_1791.
- (S)-lactaldehyde + glycerone phosphate <-> L-rhamnulose 1-phosphate(2-) in the intracellular. L-Rhamnulose-1-phosphate lactaldehyde-lyase (EC 4.1.2.19), no gene assigned.
- H(+) + L-rhamnulose 1-phosphate(2-) + ADP <-> L-rhamnulose + ATP in the intracellular. ATP:L-rhamnulose 1-phosphotransferase (EC 2.7.1.5), encoded by Arth_3304 or MetaCyc_GHIF_3375_MONOMER.
- L-rhamnulose <-> L-rhamnopyranose in the intracellular. L-Rhamnose ketol-isomerase (EC 5.3.1.14), encoded by MetaCyc_GHIF_3377_MONOMER.
- L-rhamnofuranose <-> L-rhamnopyranose in the intracellular. R02438, no gene assigned.
- H(+) + D-fructofuranose 1,6-bisphosphate(4-) + ADP <-> ATP + beta-D-fructofuranose 6-phosphate(2-) in the intracellular. ATP:D-fructose-6-phosphate 1-phosphotransferase (EC 2.7.1.11), encoded by Arth_0237 or Arth_3003 or Arth_1184 or MetaCyc_GHIF_243_MONOMER or MetaCyc_GHIF_3071_MONOMER.
- H2O + D-fructofuranose 1,6-bisphosphate(4-) <-> beta-D-fructofuranose 6-phosphate(2-) + phosphate in the intracellular. D-Fructose-1,6-bisphosphate 1-phosphohydrolase (EC 3.1.3.11), encoded by Arth_1184 or Arth_0237 or Arth_3003 or MetaCyc_GHIF_1211_MONOMER.
- H(+) + NADH(2-) + beta-D-fructofuranose 6-phosphate(2-) <-> NAD(+) + D-sorbitol-6-phosphate in the intracellular. D-Mannitol-1-phosphate:NAD+ 5-oxidoreductase (EC 1.1.1.140, 1.1.1.17), encoded by Arth_4003.
- H2O + 2 NAD(+) + GDP-alpha-D-mannose <-> 3 H(+) + 2 NADH(2-) + GDP-D-mannuronate in the intracellular. GDP-D-mannose:NAD+ 6-oxidoreductase (EC 1.1.1.132), encoded by MetaCyc_GHIF_1253_MONOMER.
- beta-D-fructofuranose 6-phosphate(2-) <-> D-mannopyranose 6-phosphate(2-) in the intracellular. D-mannose-6-phosphate aldose-ketose-isomerase (EC 5.3.1.8), encoded by Arth_1186 or MetaCyc_GHIF_1213_MONOMER.
- alpha-D-mannose 1-phosphate(2-) <-> D-mannopyranose 6-phosphate(2-) in the intracellular. D-mannose 6-phosphate 1,6-phosphomutase (EC 5.4.2.8), encoded by Arth_0671 or Arth_1260 or Arth_1952 or MetaCyc_GHIF_686_MONOMER or MetaCyc_GHIF_1995_MONOMER.
- H(+) + D-fructofuranose 1,6-bisphosphate(4-) + phosphate <-> diphosphate(3-) + beta-D-fructofuranose 6-phosphate(2-) in the intracellular. diphosphate:D-fructose-6-phosphate 1-phosphotransferase (EC 2.7.1.90), encoded by Arth_0237 or Arth_1184 or Arth_3003.
- H(+) + GTP + alpha-D-mannose 1-phosphate(2-) <-> diphosphate(3-) + GDP-alpha-D-mannose in the intracellular. GTP:alpha-D-mannose-1-phosphate guanylyltransferase (EC 2.7.7.13), encoded by Arth_1132 or MetaCyc_GHIF_1158_MONOMER.
- H(+) + GDP-alpha-D-mannose + phosphate <-> H(+) + GDP(2-) + alpha-D-mannose 1-phosphate(2-) in the intracellular. GDP:D-mannose-1-phosphate guanylyltransferase (EC 2.7.7.22), encoded by Arth_1132 or MetaCyc_GHIF_1158_MONOMER.